lactate fermentation to acetate, CO2 and hydrogen (Desulfovibrionales) in an organism or community that the file does not name
Subsystem of DF (cumbof/muODE), a genome-scale metabolic model of an organism or community that the file does not name. It holds 6 reactions and 4 genes.

1. ATP:acetate phosphotransferase (rxn00225_c0), EC 2.7.2.1
   ATP + Acetate ⇌ ADP + Acetylphosphate  (cytosol)
   Genes: CP102279_1_1538
   KEGG R00315; MetaNetX MNXR95269

2. acetyl-CoA:phosphate acetyltransferase (rxn00173_c0), EC 2.3.1.8
   Phosphate + Acetyl-CoA ⇌ CoA + Acetylphosphate  (cytosol)
   Genes: CP102279_1_1539
   KEGG R00230; MetaNetX MNXR103319

3. ATP:propanoate phosphotransferase (rxn00985_c0), EC 2.7.2.15, 2.7.2.1
   ATP + Propionate ⇌ ADP + Propionyl phosphate  (cytosol)
   Genes: CP102279_1_1538
   KEGG R01353; MetaNetX MNXR106946

4. pyruvate ferredoxin oxidoreductase (rxn05938_c0), EC 1.2.7.1
   H+ + CO2 + Acetyl-CoA + 2 Reducedferredoxin ⇌ Pyruvate + CoA + 2 Oxidizedferredoxin  (cytosol)
   Genes: CP102279_1_759 and CP102279_1_760

5. PDH2 (rxn10951_c0), EC 1.2.7.1
   2 H+ + Pyruvate + FMN + CoA → CO2 + Acetyl-CoA + FMNH2  (cytosol)
   Genes: CP102279_1_759 and CP102279_1_760

6. 2-oxobutanoate:ferredoxin 2-oxidoreductase (CoA-propionylating) (rxn05940_c0), EC 1.2.7.1
   CoA + 2-Oxobutyrate + 2 Oxidizedferredoxin → H+ + CO2 + Propionyl-CoA + 2 Reducedferredoxin  (cytosol)
   Genes: CP102279_1_759 and CP102279_1_760